Ubiquinone and other terpenoid-quinone biosynthesis in an organism or community that the file does not name
Subsystem of CP061848 (sDiegoMart/coralme), a genome-scale metabolic model of an organism or community that the file does not name. It holds 3 reactions and 2 genes.
The model file names no subsystems; reactions are grouped by the subsystem or pathway that their identifiers have in BiGG, VMH, KEGG or MetaCyc, so a group may be only a fragment of its pathway.

1. S-adenosyl-L-methionine:2-nonaprenyl-3-methyl-5-hydroxy-6-methoxy- (rxn05003), EC 2.1.1.222, 2.1.1.64
   S-Adenosyl-L-methionine + 3-Demethylubiquinol-9 <-> H+ + S-Adenosyl-L-homocysteine + Ubiquinol-9  (cytosol)
   Genes: G_PA14_23220 [IE322_14930]

2. 2-octaprenyl-6-hydroxyphenol methylase (rxn03395), EC 2.1.1.222, 2.1.1.64
   S-Adenosyl-L-methionine + 2-Octaprenyl-6-hydroxyphenol <-> H+ + S-Adenosyl-L-homocysteine + 2-Octaprenyl-6-methoxyphenol  (cytosol)
   Genes: G_PA14_23220 [IE322_14930]

3. solanesyl-diphosphate:4-hydroxybenzoate nonaprenyltransferase (rxn05034), EC 2.5.1.39
   4-Hydroxybenzoate + Solanesyl diphosphate -> Diphosphate + Nonaprenyl-4-hydroxybenzoate  (cytosol)
   Genes: G_PA14_70730 [IE322_21945]